Path2Models BMID000000141178: Valine, leucine and isoleucine degradation
Organism: Lactobacillus acidophilus (strain ATCC 700396 / NCK56 / N2 / NCFM)
9 reactions and 3 genes.
The model assigns no subsystems; reactions are grouped by the KEGG pathway of their KEGG reaction, so a group may be only a fragment of its pathway. Arrows are two-way because the pipeline did not curate directions.

1. L-Isoleucine:oxygen oxidoreductase (deaminating), EC 1.4.3.2
   H2O + L-isoleucine zwitterion + dioxygen <-> NH4(+) + hydrogen peroxide + (S)-3-methyl-2-oxovalerate  (intracellular)
   Genes: LBA1341

2. L-Isoleucine:2-oxoglutarate aminotransferase, EC 2.6.1.42, 2.6.1.67
   2-oxoglutarate + L-isoleucine zwitterion <-> (S)-3-methyl-2-oxovalerate + L-glutamate  (intracellular)
   Genes: LBA1341

3. L-Valine:2-oxoglutarate aminotransferase, EC 2.6.1.42, 2.6.1.6
   3-methyl-2-oxobutanoate + L-glutamate <-> L-valine zwitterion + 2-oxoglutarate  (intracellular)
   Genes: LBA1341

4. L-Leucine:2-oxoglutarate aminotransferase, EC 2.6.1.42, 2.6.1.6, 2.6.1.67
   4-methyl-2-oxopentanoate + L-glutamate <-> L-leucine zwitterion + 2-oxoglutarate  (intracellular)
   Genes: LBA1341

5. L-leucine:NAD+ oxidoreductase (deaminating), EC 1.4.1.9
   H(+) + NADH(2-) + NH4(+) + 4-methyl-2-oxopentanoate <-> L-leucine zwitterion + H2O + NAD(+)  (intracellular)
   Genes: LBA1341

6. L-Valine:NAD+ oxidoreductase(deaminating), EC 1.4.1.23, 1.4.1.9
   H(+) + NADH(2-) + NH4(+) + 3-methyl-2-oxobutanoate <-> L-valine zwitterion + H2O + NAD(+)  (intracellular)
   Genes: LBA1341

7. Acetyl-CoA:acetyl-CoA C-acetyltransferase, EC 2.3.1.16, 2.3.1.9
   CoA + acetoacetyl-CoA(4-) <-> 2 acetyl-CoA(4-)  (intracellular)
   Genes: LBA0626

8. acetyl-CoA:acetoacetyl-CoA C-acetyltransferase (thioester-hydrolysing, carboxymethyl-forming), EC 2.3.3.10, 4.1.3.5
   H(+) + CoA + (3S)-3-hydroxy-3-methylglutaryl-CoA(5-) <-> acetoacetyl-CoA(4-) + H2O + acetyl-CoA(4-)  (intracellular)
   Genes: LBA0628

9. (S)-3-hydroxy-3-methylglutaryl-CoA acetoacetate-lyase (acetyl-CoA-forming), EC 4.1.3.4
   acetoacetate + acetyl-CoA(4-) <-> (3S)-3-hydroxy-3-methylglutaryl-CoA(5-)  (intracellular)